1249655.3 (emmamglass/PATHGENN): Glycolysis / Gluconeogenesis
Organism: Ehrlichia chaffeensis str. Saint Vincent
13 reactions and 14 genes.
The model file names no subsystems; reactions are grouped by the subsystem or pathway that their identifiers have in BiGG, VMH, KEGG or MetaCyc, so a group may be only a fragment of its pathway.
Gene identifiers with a prefix, such as myt:MYE_00095, appear to be sequence matches in KEGG and can belong to other species.

1. ALCOHOL-DEHYDROG-RXN (rxn38034_c), EC 1.1.1.1, 1.1.1.71
   Ethanol + NAD <=> Acetaldehyde + NADH + H+  (cytosol)
   Genes: myt:MYE_00095

2. 2-Phospho-D-glycerate 2,3-phosphomutase (rxn35234_c), EC 5.4.2.1, 5.4.2.11, 5.4.2.12
   3-Phosphoglycerate <=> 2-Phospho-D-glycerate  (cytosol)
   Genes: echv:ECHSTV_0606

3. 14-3-2-protein (rxn37953_c), EC 4.2.1.11
   2-Phospho-D-glycerate <=> H2O + Phosphoenolpyruvate  (cytosol)
   Genes: ech:ECH_0544

4. D-fructose 1,6-diphosphatase (rxn30665_c), EC 3.1.3.11
   1,6-di-O-phosphonato-beta-D-fructofuranose + H2O <=> Phosphate + 6-O-phosphonato-beta-D-fructofuranose  (cytosol)
   Genes: ech:ECH_0356

5. Enzyme N6-(Dihydrolipoyl)Lysine:Nad+ Oxidoreductase; Dihydrolipoyl Dehydrogenase (rxn31329_c), EC 1.8.1.4
   Dihydrolipoamide-E + NAD <=> NADH + H+ + Enzyme N6-(lipoyl)lysine  (cytosol)
   Genes: ech:ECH_0509 or ech:ECH_0992

6. 3-PGK (rxn38257_c), EC 2.7.2.3
   ATP + 3-Phosphoglycerate <=> ADP + 1,3-Bisphospho-D-glycerate  (cytosol)
   Genes: echa:ECHHL_1004

7. 3-phosphoglyceraldehyde dehydrogenase (rxn38113_c), EC 1.2.1.12, 1.2.1.59
   NAD + Phosphate + Glyceraldehyde3-phosphate <=> 1,3-Bisphospho-D-glycerate + NADH + H+  (cytosol)
   Genes: echa:ECHHL_0021

8. 1,6-Diphosphofructose aldolase (rxn38097_c), EC 4.1.2.13
   1,6-di-O-phosphonato-beta-D-fructofuranose <=> Glycerone-phosphate + Glyceraldehyde3-phosphate  (cytosol)
   Genes: ech:ECH_0097

9. Triosephosphate Isomerase (rxn33035_c), EC 5.3.1.1
   Glyceraldehyde3-phosphate <=> Glycerone-phosphate  (cytosol)
   Genes: ech:ECH_0646

10. DIHYDLIPACETRANS-RXN (rxn38077_c), EC 2.3.1.12
   Acetyl-CoA + Dihydrolipoamide <=> CoA + S-Acetyldihydrolipoamide  (cytosol)
   Genes: echa:ECHHL_0966

11. 2-(alpha-Hydroxyethyl)thiamine diphosphate:lipoamide (rxn34254_c), EC 1.2.4.1
   Lipoamide + 2-Hydroxyethyl-ThPP <=> TPP + S-Acetyldihydrolipoamide  (cytosol)
   Genes: echa:ECHHL_0923 or ech:ECH_0220

12. pyruvate dehydrogenase E1 component alpha subunit (rxn31361_c), EC 1.2.4.1, 2.2.1.6, 4.1.1.1
   Pyruvate + TPP + H+ => 2-Hydroxyethyl-ThPP + CO2  (cytosol)
   Genes: echa:ECHHL_0923 or ech:ECH_0220

13. Phosphoglucomutase (rxn33867_c), EC 5.4.2.2, 5.4.2.5
   Glucose-1-phosphate <=> D-glucose-6-phosphate  (cytosol)
   Genes: scou:SCORR_v1c07590